One subsystem of AGORA2 Campylobacter jejuni subsp jejuni RB922, a genome-scale metabolic model of Campylobacter jejuni subsp jejuni RB922, version 2.01: 15 reactions and 18 genes.

reaction | equation | compartment | EC | gene rule | PMID
Lysine biosynthesis AAA pathway 2/AcetylCoA to Lysine | N2-Acetyl-L-aminoadipyl-delta-phosphate + NADPH -> N2-Acetyl-L-aminoadipate semialdehyde + NADP+ + phosphate | cytosol | - | WP_002852931.1 or CJMHH2_RS02720 | -
N2-(D-1-carboxylethyl)-L-lysine:NADP+ oxidoreductase (L-lysine-forming) | H2O + Lysopine + NADP+ <-> H+ + L-lysine + NADPH + Pyruvate | cytosol | - | CJMHH2_RS02990 or WP_002864259.1 | -
lysine decarboxylase | H+ + L-lysine -> 1,5-Diaminopentane + CO2 | cytosol | 4.1.1.18 | WP_010891885.1 or CJMHH2_RS02235 | -
dihydrodipicolinate synthase | L-Aspartate 4-semialdehyde + Pyruvate -> 2,3-Dihydrodipicolinate + 2 H2O + H+ | cytosol | 4.3.3.7 | - | -
dihydrodipicolinate reductase (NADPH) | 2,3-Dihydrodipicolinate + H+ + NADPH -> NADP+ + 2,3,4,5-Tetrahydrodipicolinate | cytosol | 1.3.1.26 | WP_002851545.1 | -
2,3,4,5-Tetrahydrodipicolinate:NAD+ oxidoreductase | NAD+ + 2,3,4,5-Tetrahydrodipicolinate <-> 2,3-Dihydrodipicolinate + H+ + NADH | cytosol | - | WP_002851545.1 | -
tetrahydrodipicolinate succinylase | H2O + Succinyl-CoA + 2,3,4,5-Tetrahydrodipicolinate -> CoA + N-Succinyl-2-L-amino-6-oxoheptanedioate | cytosol | 2.3.1.117 | (CJMHH2_RS01875 or WP_002851311.1) or (WP_002851311.1 or CJMHH2_RS01875) | -
succinyldiaminopimelate transaminase | 2-Oxoglutarate + N-Succinyl-LL-2,6-diaminoheptanedioate <-> L-glutamate + N-Succinyl-2-L-amino-6-oxoheptanedioate | cytosol | 2.6.1.17 | CJMHH2_RS04540 | -
N6-(L-1,3-Dicarboxypropyl)-L-lysine:NAD+ oxidoreductase | H2O + NAD+ + L-saccharopinate(1-) <-> L-allysine + L-glutamate + H+ + NADH | cytosol | - | WP_002852026.1 | -
D-2,6-Diaminohexanoic acid 5,6-aminomutase | D-lysine <-> 2,5-Diaminohexanoate | cytosol | - | WP_002864846.1 | -
L-2-Amino-6-oxopimelate conversion to 2,3,4,5-Tetrahydrodipicolinate (spontaneous) | L-2-Amino-6-oxopimelate -> H2O + H+ + 2,3,4,5-Tetrahydrodipicolinate | cytosol | - | - | -
succinyl-diaminopimelate desuccinylase | H2O + N-Succinyl-LL-2,6-diaminoheptanedioate -> LL-2,6-Diaminoheptanedioate + Succinate | cytosol | 3.5.1.18 | CJMHH2_RS02845 | -
diaminopimelate epimerase | LL-2,6-Diaminoheptanedioate <-> meso-2,6-Diaminoheptanedioate | cytosol | 5.1.1.7 | WP_002851173.1 or CJMHH2_RS00090 | -
diaminopimelate decarboxylase | meso-2,6-Diaminoheptanedioate + H+ -> CO2 + L-lysine | cytosol | 4.1.1.20 | CJMHH2_RS05685 or WP_002858733.1 | -
rxn01421 | 2-oxoadipate(2-) + NAD+ + Ammonium <-> 2-aminomuconate(2-) + H2O + H+ + NADH | cytosol | - | WP_019108776.1 | -

Genes: WP_002852931.1, CJMHH2_RS02720, CJMHH2_RS02990, WP_002864259.1, WP_002864846.1, CJMHH2_RS05685, WP_002858733.1, WP_002851173.1, CJMHH2_RS00090, WP_002851545.1, WP_010891885.1, CJMHH2_RS02235, WP_002852026.1, CJMHH2_RS02845, CJMHH2_RS04540, CJMHH2_RS01875, WP_002851311.1, WP_019108776.1

Subsystem: Lysine metabolism